AGORA 1.03 Clostridium hathewayi DSM 13479: Pyrimidine synthesis
Organism: Clostridium hathewayi DSM 13479
24 reactions and 23 genes.

1. Carbamoyl-Phosphate Synthase (Glutamine-Hydrolysing) (CBPS), EC 6.3.5.5
   2 ATP + L-glutamine + H2O + Bicarbonate -> 2 ADP + Carbamoyl phosphate + L-glutamate(1-) + 2 H+ + phosphate  (cytosol)
   Genes: g.26553.CDS.3350

2. aspartate carbamoyltransferase (ASPCT), EC 2.1.3.2
   L-aspartate(1-) + Carbamoyl phosphate -> N-Carbamoyl-L-aspartate + H+ + phosphate  (cytosol)
   Genes: g.26553.CDS.5969 or g.26553.CDS.5074

3. Dihydroorotase (DHORTS), EC 3.5.2.3
   (S)-dihydroorotate + H2O <-> N-Carbamoyl-L-aspartate + H+  (cytosol)
   Genes: g.26553.CDS.3831 or g.26553.CDS.1725

4. CTP Synthase (Glutamine) (CTPS2), EC 6.3.4.2
   ATP + L-glutamine + H2O + UTP -> ADP + CTP + L-glutamate(1-) + 2 H+ + phosphate  (cytosol)
   Genes: g.26553.CDS.3350 or g.26553.CDS.5967

5. dihydoorotic acid dehydrogenase (quinone8) (DHORD2)
   (S)-dihydroorotate + Ubiquinone-8 -> Orotate + Ubiquinol-8  (cytosol)
   Genes: (g.26553.CDS.1313 or g.26553.CDS.1859) and g.26553.CDS.1488

6. Orotidine-5-phosphate pyrophosphate phosphoribosyltransferase (OROTPT)
   Orotate + 5-Phospho-alpha-D-ribose 1-diphosphate -> Orotidine 5-phosphate + Diphosphate  (cytosol)
   Genes: g.26553.CDS.1712 or (g.26553.CDS.488 or g.26553.CDS.1667)

7. Orotidine-5-Phosphate Decarboxylase (OMPDC), EC 4.1.1.23
   H+ + Orotidine 5-phosphate -> CO2 + UMP  (cytosol)
   Genes: g.26553.CDS.1581

8. dihydroorotic acid (menaquinone-8) (DHORD5)
   (S)-dihydroorotate + Menaquinone 8 -> Menaquinol 8 + Orotate  (cytosol)
   Genes: (g.26553.CDS.1859 or g.26553.CDS.1313) and g.26553.CDS.1488

9. thymidine kinase GTPThymidine (TMDK2)
   GTP + Thymidine -> dTMP + GDP + H+  (cytosol)

10. Uridine Kinase (ATP:Uridine) (URIK1), EC 2.7.1.213, 2.7.1.48
   ATP + Uridine -> ADP + H+ + UMP  (cytosol)
   Genes: g.26553.CDS.4144 or g.26553.CDS.5572 or g.26553.CDS.4308

11. cytidine kinase (dCTP:Cytidine) (URIK10)
   Cytidine + dCTP -> CMP + dCDP + H+  (cytosol)
   Genes: g.26553.CDS.4144 or g.26553.CDS.4308

12. cytidine kinase (dUTP:Cytidine) (URIK11)
   Cytidine + dUTP -> CMP + dUDP + H+  (cytosol)
   Genes: g.26553.CDS.4144 or g.26553.CDS.4308

13. cytidine kinase (dATP:Cytidine) (URIK12)
   Cytidine + dATP -> CMP + dADP + H+  (cytosol)
   Genes: g.26553.CDS.4144 or g.26553.CDS.4308

14. cytidine kinase (dGTP:Cytidine) (URIK13)
   Cytidine + dGTP -> CMP + dGDP + H+  (cytosol)
   Genes: g.26553.CDS.4144 or g.26553.CDS.4308

15. cytidine kinase (dTTP:Cytidine) (URIK14)
   Cytidine + dTTP -> CMP + dTDP + H+  (cytosol)
   Genes: g.26553.CDS.4144 or g.26553.CDS.4308

16. uridine kinase (GTP:Uridine) (URIK2), EC 2.7.1.48
   GTP + Uridine -> GDP + H+ + UMP  (cytosol)
   Genes: g.26553.CDS.4144 or g.26553.CDS.5572 or g.26553.CDS.4308

17. Urik3 (URIK3), EC 2.7.1.48
   ITP(3-) + Uridine -> H+ + IDP(3-) + UMP  (cytosol)
   Genes: g.26553.CDS.4144 or g.26553.CDS.5572 or g.26553.CDS.4308

18. uridine kinase (UTP:Uridine) (URIK4)
   Uridine + UTP -> H+ + UDP + UMP  (cytosol)
   Genes: g.26553.CDS.4144 or g.26553.CDS.4308

19. uridine kinase (dCTP:Uridine) (URIK5)
   dCTP + Uridine -> dCDP + H+ + UMP  (cytosol)
   Genes: g.26553.CDS.4144 or g.26553.CDS.4308

20. uridine kinase (dUTP:Uridine) (URIK6)
   dUTP + Uridine -> dUDP + H+ + UMP  (cytosol)
   Genes: g.26553.CDS.4144 or g.26553.CDS.4308

21. uridine kinase (dATP:Uridine) (URIK7)
   dATP + Uridine -> dADP + H+ + UMP  (cytosol)
   Genes: g.26553.CDS.4144 or g.26553.CDS.4308

22. uridine kinase (dGTP:Uridine) (URIK8)
   dGTP + Uridine -> dGDP + H+ + UMP  (cytosol)
   Genes: g.26553.CDS.4144 or g.26553.CDS.4308

23. uridine kinase (dTTP:Uridine) (URIK9)
   dTTP + Uridine -> dTDP + H+ + UMP  (cytosol)
   Genes: g.26553.CDS.4144 or g.26553.CDS.4308

24. yUMP synthetase (YUMPS)
   alpha-D-Ribose 5-phosphate + uracil <-> H2O + Pseudouridine 5-phosphate  (cytosol)
   Genes: ((g.26553.CDS.3021 or g.26553.CDS.1884) and g.26553.CDS.3296) or unknown genes and g.26553.CDS.5844 and (g.26553.CDS.3583 or g.26553.CDS.5639) and g.26553.CDS.5861)